Reactions with no subsystem in an organism or community that the file does not name
Subsystem of Automatically generated from KEGG database (eljungqvist/eciGEL), a genome-scale metabolic model of an organism or community that the file does not name. It holds 124 reactions and 173 genes.

1. hydrogen:ferredoxin oxidoreductase; (R00019), EC 1.12.7.2, 1.12.99.-
   2 Oxidized ferredoxin + Hydrogen -> 2 H+ + 2 Reduced ferredoxin  (cytosol)
   Genes: IB49_09315
   Note: Included by getKEGGModelForOrganism (using HMMs)

2. cellobiose glucohydrolase (R00026), EC 3.2.1.21
   H2O + Cellobiose <-> 2 beta-D-Glucose  (cytosol)
   Genes: IB49_08540
   Note: Included by getKEGGModelForOrganism (using HMMs)

3. adenosine-3',5'-bisphosphate 3'-phosphohydrolase (R00188), EC 3.1.3.7, 3.1.3.97
   H2O + Adenosine 3',5'-bisphosphate <-> Orthophosphate + AMP  (cytosol)
   Genes: IB49_05620
   Note: Included by getKEGGModelForOrganism (using HMMs)

4. L-histidinol:NAD+ oxidoreductase (R01158), EC 1.1.1.23
   H2O + 2 NAD+ + L-Histidinol -> 2 NADH + 3 H+ + L-Histidine  (cytosol)
   Genes: IB49_07525
   Note: Included by getKEGGModelForOrganism (using HMMs) Closed in the default model.

5. aa_to_protein
   18.455 H2O + 9.2275 ATP + 0.5669 L-Glutamate + 0.8787 Glycine + 1.075 L-Alanine + 18.455 GTP + 0.5813 L-Lysine + 0.4037 L-Aspartate + 0.4253 L-Arginine + 0.5674 L-Glutamine + 0.4 L-Serine + 0.2087 L-Methionine + 0.1181 L-Tryptophan + 0.2884 L-Phenylalanine + 0.2455 L-Tyrosine + 0.1317 L-Cysteine + 0.7333 L-Leucine + 0.1727 L-Histidine + 0.3865 L-Proline + 0.4042 L-Asparagine + 0.6649 L-Valine + 0.4961 L-Threonine + 0.4789 L-Isoleucine -> 18.455 Orthophosphate + 9.2275 Diphosphate + 9.2275 AMP + 18.455 GDP + 1.146 Protein  (cytosol)

6. Biomass
   65 H2O + 65 ATP + 0.11 Cellwall + 0.51 Protein + 0.04 Cellmembrane + 0.28 RNA + 0.02 DNA + 0.012 Glycogen + 0.028 CofactorPool -> 65 ADP + 65 Orthophosphate + 65 H+ + Biomass  (cytosol)

7. L-valine:NADP+ oxidoreductase (deaminating) (R01212), EC 1.4.1.8
   H2O + NADP+ + L-Valine -> NADPH + Ammonia + 2 H+ + 3-Methyl-2-oxobutanoic acid  (cytosol)
   Genes: IB49_03695
   Note: Included by getKEGGModelForOrganism (using HMMs)

8. Dihydrolipoamide:NAD+ oxidoreductase (R01698), EC 1.8.1.4
   NAD+ + Dihydrolipoamide <-> NADH + H+ + Lipoamide  (cytosol)
   Genes: IB49_15580 or IB49_03685
   Note: Included by getKEGGModelForOrganism (using HMMs)

9. (R,R)-tartrate carboxy-lyase (D-glycerate-forming) (R01751), EC 4.1.1.73
   H+ + (R,R)-Tartaric acid -> CO2 + D-Glycerate  (cytosol)
   Genes: IB49_09780
   Note: Included by getKEGGModelForOrganism (using HMMs)

10. NADPH:oxidized-thioredoxin oxidoreductase (R02016), EC 1.8.1.9
   NADP+ + Thioredoxin <-> NADPH + H+ + Thioredoxin disulfide  (cytosol)
   Genes: IB49_07485
   Note: Included by getKEGGModelForOrganism (using HMMs)

11. O3-acetyl-L-serine:thiosulfate 2-amino-2-carboxyethyltransferase (reducing, L-cysteine-forming); (R04859), EC 2.5.1.47, 2.5.1.49
   Thiosulfate + Thioredoxin + O-Acetyl-L-serine <-> Acetate + Sulfite + L-Cysteine + Thioredoxin disulfide  (cytosol)
   Genes: IB49_10545 or IB49_11840
   Note: Included by getKEGGModelForOrganism (using HMMs)

12. O3-Acetyl-L-serine acetate-lyase (adding hydrogen sulfide) (R03601), EC 2.5.1.47
   O-Acetyl-L-serine + Hydrogen selenide <-> Acetate + H+ + L-Selenocysteine  (cytosol)
   Genes: IB49_10545
   Note: Included by getKEGGModelForOrganism (using HMMs)

13. O-Acetylhomoserine succinate-lyase (adding cysteine) (R04945), EC 2.5.1.48
   O-Acetyl-L-homoserine + L-Selenocysteine <-> Acetate + H+ + L-Selenocystathionine  (cytosol)
   Genes: IB49_04570 or IB49_14655
   Note: Included by getKEGGModelForOrganism (using HMMs)

14. Selenocystathionine Lysteine-lyase (deaminating) (R04930), EC 4.4.1.1
   H2O + L-Selenocystathionine -> Ammonia + H+ + 2-Oxobutanoate + L-Selenocysteine  (cytosol)
   Genes: IB49_04570
   Note: Included by getKEGGModelForOrganism (using HMMs)

15. (S)-2-Aceto-2-hydroxybutanoate pyruvate-lyase (carboxylating) (R04673), EC 2.2.1.6
   2-Oxobutanoate + 2-(alpha-Hydroxyethyl)thiamine diphosphate <-> Thiamin diphosphate + (S)-2-Aceto-2-hydroxybutanoate  (cytosol)
   Genes: IB49_05185 and IB49_05180
   Note: Included by getKEGGModelForOrganism (using HMMs)

16. L-Serine hydro-lyase (adding homocysteine) (R04942), EC 4.2.1.22
   L-Serine + Selenohomocysteine <-> H2O + L-Selenocystathionine  (cytosol)
   Genes: IB49_17970
   Note: Included by getKEGGModelForOrganism (using HMMs)

17. O-Succinyl-L-homoserine succinate-lyase (adding cysteine) (R02508), EC 2.5.1.48
   L-Cysteine + O-Succinyl-L-homoserine -> Succinate + H+ + Cystathionine  (cytosol)
   Genes: IB49_04570 or IB49_14655
   Note: Included by getKEGGModelForOrganism (using HMMs)

18. Complex_II
   Succinate [cytosol] + H+ [cytosol] + Q-cytochrome [cytosol] -> Fumarate [cytosol] + H_e [extracellular] + Q-cytochromeH2 [cytosol]
   Genes: IB49_05230 and IB49_05235 and IB49_05240

19. ATP_Synthase
   ADP [cytosol] + Orthophosphate [cytosol] + 4 H_e [extracellular] -> H2O [cytosol] + ATP [cytosol] + 3 H+ [cytosol]
   Genes: IB49_09335 and IB49_09340 and IB49_09345 and IB49_09350 and IB49_09355 and IB49_09360 and IB49_09365 and IB49_09370 and IB49_09375 and IB49_16340 and IB49_00730

20. Complex_III
   0.5 Oxygen [cytosol] + 4 H+ [cytosol] + Q-cytochromeH2 [cytosol] -> H2O [cytosol] + 4 H_e [extracellular] + Q-cytochrome [cytosol]
   Genes: IB49_04195 and IB49_07675 and IB49_09840 and IB49_09845 and IB49_09850 and IB49_09855 and IB49_15690 and IB49_15695 and IB49_15700 and IB49_15705 and IB49_18085 and IB49_18090 and IB49_13285 and IB49_13290

21. Complex_I
   NADH [cytosol] + 5 H+ [cytosol] + Q-cytochrome [cytosol] -> NAD+ [cytosol] + 4 H_e [extracellular] + Q-cytochromeH2 [cytosol]
   Genes: IB49_09280 and IB49_09330 and IB49_09325 and IB49_09315 and IB49_09310 and IB49_09305 and IB49_09300 and IB49_09295 and IB49_09290 and IB49_09285 and IB49_09280 and IB49_05305 and IB49_05310 and IB49_04735 and IB49_06865

22. 2-Propyn-1-al:NAD+ oxidoreductase (R02940), EC 1.2.1.3
   H2O + NAD+ + 2-Propynal -> NADH + 2 H+ + Propynoate  (cytosol)
   Genes: IB49_05715
   Note: Included by getKEGGModelForOrganism (using HMMs)

23. dTDPglucose 4-epimerase (R02984), EC 5.1.3.2
   dTDP-glucose <-> dTDP-galactose  (cytosol)
   Genes: IB49_09080
   Note: Included by getKEGGModelForOrganism (using HMMs)

24. N-Acetylmuramoyl-Ala amidohydrolase (R04112), EC 3.5.1.28
   H2O + N-Acetylmuramoyl-Ala <-> L-Alanine + N-Acetylmuramate  (cytosol)
   Genes: IB49_07930 or IB49_15195 or IB49_11010 or IB49_12310 or IB49_09665
   Note: Included by getKEGGModelForOrganism (using HMMs)

25. Alanine transaminase (R00258), EC 2.6.1.2
   2-Oxoglutarate + L-Alanine <-> Pyruvate + L-Glutamate  (cytosol)
   Genes: IB49_13625

26. pyruvate:pyruvate acetaldehydetransferase (decarboxylating); (R00006), EC 2.2.1.6
   2 Pyruvate + H+ -> CO2 + 2-Acetolactate  (cytosol)
   Genes: IB49_05185 and IB49_05180
   Note: Included by getKEGGModelForOrganism (using HMMs)

27. 2,3-Dihydroxy-3-methylbutanoate:NADP+ oxidoreductase (isomerizing) (R03051), EC 1.1.1.86
   NADPH + H+ + 2-Acetolactate <-> NADP+ + 2,3-Dihydroxy-3-methylbutanoate  (cytosol)
   Genes: IB49_05175
   Note: Included by getKEGGModelForOrganism (using HMMs)

28. 2,3-Dihydroxy-3-methylbutanoate hydro-lyase (R01209), EC 4.2.1.9
   2,3-Dihydroxy-3-methylbutanoate -> H2O + 3-Methyl-2-oxobutanoic acid  (cytosol)
   Genes: IB49_02040
   Note: Included by getKEGGModelForOrganism (using HMMs)

29. pyruvate:NAD+ 2-oxidoreductase (CoA-acetylating); (R00209), EC 1.2.4.1, 1.8.1.4, 2.3.1.12
   NAD+ + CoA + Pyruvate -> NADH + CO2 + Acetyl-CoA  (cytosol)
   Genes: IB49_08605 and IB49_15580 and IB49_15575 and IB49_03685 and IB49_15570
   Note: Included by getKEGGModelForOrganism (using HMMs)

30. alpha-ketoglutarate:CoA ligase (R08213)
   Acetyl-CoA + 2-Oxoglutarate -> CoA + H+ + trans-Homoaconitate  (cytosol)
   Genes: IB49_05170
   Note: Included by getKEGGModelForOrganism (using HMMs)

31. Malate dehydrogenase (NADPH dependent) (R00216), EC 1.1.1.40
   NADP+ + (S)-Malate <-> NADPH + CO2 + Pyruvate + H+  (cytosol)
   Genes: IB49_18025

32. 8-amino-3,8-dideoxy-D-manno-octulosonate:2-oxoglutarate aminotransferase (R11395), EC 2.6.1.109
   2-Oxoglutarate + 8-Amino-3,8-dideoxy-D-manno-octulosonate <-> L-Glutamate + 8-Dehydro-3-deoxy-D-manno-octulosonate  (cytosol)
   Genes: IB49_08005
   Note: Included by getKEGGModelForOrganism (using HMMs)

33. 3-aminobutanoyl-CoA:2-oxoglutarate aminotransferase (R11607), EC 2.6.1.111
   2-Oxoglutarate + 3-Aminobutanoyl-CoA <-> L-Glutamate + Acetoacetyl-CoA  (cytosol)
   Genes: IB49_12975
   Note: Included by getKEGGModelForOrganism (using HMMs)

34. GlutoPreHeme
   ATP + NADPH + L-Glutamate + H+ -> NADP+ + Diphosphate + AMP + (S)-4-Amino-5-oxopentanoate  (cytosol)
   Genes: IB49_05115

35. dihydrofolate synthase (R02237), EC 6.3.2.17
   ATP + L-Glutamate + Dihydropteroate -> ADP + Orthophosphate + Dihydrofolate  (cytosol)
   Genes: IB49_05065

36. (S)-3-Hydroxybutanoyl-CoA:NADP+ oxidoreductase (R05576), EC 1.1.1.157
   NADP+ + 3-Hydroxybutanoyl-CoA <-> NADPH + H+ + Acetoacetyl-CoA  (cytosol)
   Genes: IB49_09530 or IB49_12160
   Note: Included by getKEGGModelForOrganism (using HMMs)

37. rxn03129 (R04547), EC 1.3.99.-
   FADH2 + (24E)-3alpha,7alpha-Dihydroxy-5beta-cholest-24-enoyl-CoA -> FAD + 3alpha,7alpha-Dihydroxy-5beta-cholestanoyl-CoA  (cytosol)
   Genes: IB49_09520
   Note: Included by getKEGGModelForOrganism (using HMMs)

38. rxn03148 (R04592), EC 1.3.99.-
   FADH2 + (24E)-3alpha,7alpha,12alpha-Trihydroxy-5beta-cholest-24-enoyl-CoA -> FAD + 3alpha,7alpha,12alpha-Trihydroxy-5beta-cholestanoyl-CoA  (cytosol)
   Genes: IB49_09520
   Note: Included by getKEGGModelForOrganism (using HMMs)

39. ATP:L-selenomethione S-adenosyltransferase (R04771), EC 2.5.1.6
   H2O + ATP + L-Selenomethionine <-> Orthophosphate + Diphosphate + Se-Adenosylselenomethionine  (cytosol)
   Genes: IB49_06120
   Note: Included by getKEGGModelForOrganism (using HMMs)

40. rxn03282 (R04805), EC 1.1.1.1
   NAD+ + 3alpha,7alpha,26-Trihydroxy-5beta-cholestane <-> NADH + H+ + 3alpha,7alpha-Dihydroxy-5beta-cholestan-26-al  (cytosol)
   Genes: IB49_13935
   Note: Included by getKEGGModelForOrganism (using HMMs)

41. 3alpha,7alpha-Dihydroxy-5beta-cholestan-26-al:NAD+ oxidoreductase (R04506), EC 1.2.1.3
   H2O + NAD+ + 3alpha,7alpha-Dihydroxy-5beta-cholestan-26-al -> NADH + 2 H+ + 3alpha,7alpha-Dihydroxy-5beta-cholestanate  (cytosol)
   Genes: IB49_05715
   Note: Included by getKEGGModelForOrganism (using HMMs)

42. ATP:adenylylsulfate 3'-phosphotransferase (R04928), EC 2.7.1.25
   ATP + Adenylylselenate <-> ADP + 3'-Phosphoadenylylselenate  (cytosol)
   Genes: IB49_12595
   Note: Included by getKEGGModelForOrganism (using HMMs)

43. rxn03874 (R05595), EC 4.2.1.17
   H2O + Crotonoyl-CoA <-> 3-Hydroxybutanoyl-CoA  (cytosol)
   Genes: IB49_05315
   Note: Included by getKEGGModelForOrganism (using HMMs)

44. rxn07131 (R06641), EC 2.3.1.-
   8 Malonyl-CoA + Acyl-carrier protein + Malonamoyl-CoA -> 9 CoA + 8 CO2 + 18-Carbamoyl-3,5,7,9,11,13,15,17-octaoxooctadecanoyl-[acp]  (cytosol)
   Genes: IB49_14345
   Note: Included by getKEGGModelForOrganism (using HMMs)

45. (E)-octaprenyl-diphosphate:isopentenyl-diphosphate octaprenyltranstransferase (R07267), EC 2.5.1.84, 2.5.1.85
   Isopentenyl diphosphate + all-trans-Octaprenyl diphosphate -> Diphosphate + all-trans-Nonaprenyl diphosphate  (cytosol)
   Genes: IB49_02825
   Note: Included by getKEGGModelForOrganism (using HMMs)

46. GTP:GTP guanylyltransferase (R08057), EC 2.7.7.65
   2 Diphosphate + 3',5'-Cyclic diGMP -> 2 GTP  (cytosol)
   Genes: IB49_15470
   Note: Included by getKEGGModelForOrganism (using HMMs)

47. D-ribose pyranase (R08247), EC 5.4.99.62
   beta-D-Ribopyranose <-> beta-D-Ribofuranose  (cytosol)
   Genes: IB49_08680
   Note: Included by getKEGGModelForOrganism (using HMMs)

48. 2-dehydro-L-idonate:NADP+ 5-oxidoreductase (R08878), EC 1.1.1.274, 1.1.1.346
   NADP+ + 2-Dehydro-L-idonate <-> NADPH + H+ + 2,5-Didehydro-D-gluconate  (cytosol)
   Genes: IB49_13225
   Note: Included by getKEGGModelForOrganism (using HMMs)

49. cyclic bis(3->5')diguanylate 3-guanylylhydrolase (R08991), EC 3.1.4.52
   H2O + 3',5'-Cyclic diGMP <-> 5'-Phosphoguanylyl(3'->5')guanosine  (cytosol)
   Genes: IB49_13760
   Note: Included by getKEGGModelForOrganism (using HMMs)

50. D-alanine:(R)-lactate ligase (ADP-forming) (R09588), EC 6.1.2.1
   ATP + D-Alanine + (R)-Lactate <-> ADP + Orthophosphate + D-Alanyl-(R)-lactate  (cytosol)
   Genes: IB49_11375
   Note: Included by getKEGGModelForOrganism (using HMMs)

51. all-trans-heptaprenyl-diphosphate diphosphate-lyase (cyclizing, tetraprenyl-beta-curcumene-forming) (R10009), EC 4.2.3.130
   all-trans-Heptaprenyl diphosphate -> Diphosphate + Tetraprenyl-beta-curcumene  (cytosol)
   Genes: IB49_06110
   Note: Included by getKEGGModelForOrganism (using HMMs)

52. glutaryl-CoA:electron-transfer flavoprotein 2,3-oxidoreductase (R10074), EC 1.3.8.6
   Glutaryl-CoA + Electron-transferring flavoprotein <-> Glutaconyl-1-CoA + Reduced electron-transferring flavoprotein  (cytosol)
   Genes: IB49_12835
   Note: Included by getKEGGModelForOrganism (using HMMs)

53. (2R,3S)-3-isopropylmalate hydro-lyase (2-isopropylmaleate-forming) (R10170), EC 4.2.1.33
   alpha-Isopropylmalate <-> (2R,3S)-3-Isopropylmalate  (cytosol)
   Genes: IB49_05160 or IB49_05155
   Note: Included by getKEGGModelForOrganism (using HMMs)

54. UDP-N,N'-diacetylbacillosamine:tritrans,heptacis-undecaprenyl-phosphate N,N'-diacetylbacillosamine transferase (R10184), EC 2.7.8.36
   UDP-N,N'-Diacetylbacillosamine + tritrans,heptacis-Undecaprenyl phosphate <-> UMP + N,N'-Diacetyl-alpha-D-bacillosaminyldiphospho-tritrans,heptacis-undecaprenol  (cytosol)
   Genes: IB49_09150
   Note: Included by getKEGGModelForOrganism (using HMMs)

55. 2,3-dihydroxypropane-1-sulfonate:NAD+ 3-oxidoreductase (R10719), EC 1.1.1.373
   NAD+ + 2,3-Dihydroxypropane-1-sulfonate <-> NADH + H+ + 2-Hydroxy-3-oxopropane-1-sulfonate  (cytosol)
   Genes: IB49_15410
   Note: Included by getKEGGModelForOrganism (using HMMs)

56. 4-O-beta-D-mannopyranosyl-N-acetyl-D-glucosamine:phosphate alpha-D-mannosyltransferase (R10829), EC 2.4.1.320
   Orthophosphate + beta-D-Mannosyl-1,4-N-acetyl-D-glucosamine <-> N-Acetyl-D-glucosamine + D-Mannose 1-phosphate  (cytosol)
   Genes: IB49_08905
   Note: Included by getKEGGModelForOrganism (using HMMs)

57. beta-D-mannopyranosyl-(1->2)-D-mannopyranose:phosphate alpha-D-mannosyltransferase (R11398), EC 2.4.1.339
   Orthophosphate + beta-1,2-Mannobiose <-> D-Mannose + D-Mannose 1-phosphate  (cytosol)
   Genes: IB49_08905
   Note: Included by getKEGGModelForOrganism (using HMMs)

58. L-alanyl-D-glutamate epimerase (R10938), EC 5.1.1.20
   L-Alanyl-D-glutamate <-> L-Alanyl-L-glutamate  (cytosol)
   Genes: IB49_09890
   Note: Included by getKEGGModelForOrganism (using HMMs)

59. malonyl-CoA:acetate malonyltransferase (tetracenomycin-F2-forming) (R10960), EC 2.3.1.235
   9 H+ + 10 Malonyl-CoA -> 2 H2O + 10 CoA + 10 CO2 + Tetracenomycin F2  (cytosol)
   Genes: IB49_14345
   Note: Included by getKEGGModelForOrganism (using HMMs)

60. ATP:6-deoxy-6-sulfo-D-fructose 1-phosphotransferase (R10970), EC 2.7.1.184
   ATP + 6-Deoxy-6-sulfo-D-fructose <-> ADP + 6-Deoxy-6-sulfo-D-fructose 1-phosphate  (cytosol)
   Genes: IB49_08685
   Note: Included by getKEGGModelForOrganism (using HMMs)

61. adenosylcobinamide-GDP:alpha-ribazole adenosylcobinamide-phosphotransferase (R11174), EC 2.7.8.26
   N1-(5-Phospho-alpha-D-ribosyl)-5,6-dimethylbenzimidazole + Adenosine-GDP-cobinamide <-> H+ + GMP + Adenosylcobalamin 5'-phosphate  (cytosol)
   Genes: IB49_03070
   Note: Included by getKEGGModelForOrganism (using HMMs)

62. ATP:(S)-4,5-dihydroxypentane-2,3-dione 5-phosphotransferase (R11183), EC 2.7.1.189
   ATP + (S)-4,5-Dihydroxypentane-2,3-dione <-> ADP + (4S)-4-Hydroxy-5-phosphooxypentane-2,3-dione  (cytosol)
   Genes: IB49_01370
   Note: Included by getKEGGModelForOrganism (using HMMs)

63. L-erythrulose-1-phosphate isomerase (R11332), EC 5.3.1.33
   Erythrulose 1-phosphate <-> D-Erythrulose 4-phosphate  (cytosol)
   Genes: IB49_07360
   Note: Included by getKEGGModelForOrganism (using HMMs)

64. ATP:erythritol 1-phosphotransferase (R11536), EC 2.7.1.215
   ATP + Erythritol <-> ADP + D-Erythritol 1-phosphate  (cytosol)
   Genes: IB49_01370
   Note: Included by getKEGGModelForOrganism (using HMMs)

65. UDP-alpha-D-galactose:N-acetyl-alpha-D-glucosaminyl-diphospho-ditrans,octacis-undecaprenol 3-alpha-galactosyltransferase (configuration-retaining) (R11599), EC 2.4.1.343
   UDP-alpha-D-galactose + N-Acetyl-D-glucosaminyldiphosphoundecaprenol <-> UDP + alpha-D-Gal-(1->3)-alpha-D-GlcNAc-diphospho-ditrans,octacis-undecaprenol  (cytosol)
   Genes: IB49_12975
   Note: Included by getKEGGModelForOrganism (using HMMs)

66. R11608, EC 6.2.1.50
   ATP + 4-Hydroxybenzoate <-> Diphosphate + 4-Hydroxybenzoyl-adenylate  (cytosol)
   Genes: IB49_13605
   Note: Included by getKEGGModelForOrganism (using HMMs)

67. R11873, EC 6.2.1.50
   Acyl-carrier protein + 4-Hydroxybenzoyl-adenylate <-> AMP + 4-Hydroxybenzoyl-[acp]  (cytosol)
   Genes: IB49_13605
   Note: Included by getKEGGModelForOrganism (using HMMs)

68. 4-hydroxybenzoate:[acyl-carrier protein] ligase (AMP-forming) (R11872), EC 6.2.1.50
   ATP + 4-Hydroxybenzoate + Acyl-carrier protein <-> Diphosphate + AMP + 4-Hydroxybenzoyl-[acp]  (cytosol)
   Genes: IB49_13605
   Note: Included by getKEGGModelForOrganism (using HMMs)

69. L-carnitine:CoA ligase (AMP-forming) (R11632), EC 6.2.1.48
   ATP + CoA + L-Carnitine <-> Diphosphate + AMP + L-Carnitinyl-CoA  (cytosol)
   Genes: IB49_13605
   Note: Included by getKEGGModelForOrganism (using HMMs)

70. L-carnitinyl-CoA hydro-lyase [(E)-4-(trimethylammonio)but-2-enoyl-CoA-forming] (R10675), EC 4.2.1.149
   L-Carnitinyl-CoA <-> H2O + (E)-4-(Trimethylammonio)but-2-enoyl-CoA  (cytosol)
   Genes: IB49_18375
   Note: Included by getKEGGModelForOrganism (using HMMs)

71. S-adenosyl-L-methionine:protoheme C-methyltransferase (anaerobilin-producing) (R11700), EC 2.1.1.342
   2 S-Adenosyl-L-methionine + Heme + 2 Reduced flavodoxin <-> S-Adenosyl-L-homocysteine + L-Methionine + 2 Oxidized flavodoxin + 5'-Deoxyadenosine + Fe2+ + Anaerobilin  (cytosol)
   Genes: IB49_04340
   Note: Included by getKEGGModelForOrganism (using HMMs)

72. 2-dehydro-L-erythronate isomerase (R11721), EC 5.3.1.35
   2-Dehydro-L-erythronate <-> 3-Dehydro-L-erythronate  (cytosol)
   Genes: IB49_17990
   Note: Included by getKEGGModelForOrganism (using HMMs)

73. 2-dehydro-D-erythronate isomerase (R11722), EC 5.3.1.35
   2-Dehydro-D-erythronate <-> 3-Dehydro-L-threonate  (cytosol)
   Genes: IB49_17990
   Note: Included by getKEGGModelForOrganism (using HMMs)

74. N-(4-oxoglutaryl)-L-cysteinylglycine amidohydrolase (R12024), EC 3.5.1.128
   H2O + N-(4-Oxoglutaryl)-L-cysteinylglycine <-> 2-Oxoglutarate + Cys-Gly  (cytosol)
   Genes: IB49_15035
   Note: Included by getKEGGModelForOrganism (using HMMs)

75. 2-Oxoglutarate dehydrogenase complex (R08549), EC 1.2.4.2, 1.8.1.4, 2.3.1.61
   NAD+ + CoA + 2-Oxoglutarate -> NADH + CO2 + Succinyl-CoA  (cytosol)
   Genes: IB49_15390 and IB49_15580 and IB49_15395
   Note: Included by getKEGGModelForOrganism (using HMMs)

76. Sedoheptulose-7-phosphate:D-glyceraldehyde-3-phosphate (R08575)
   D-Glyceraldehyde 3-phosphate + Sedoheptulose 7-phosphate <-> D-Fructose 6-phosphate + D-Erythrose 4-phosphate  (cytosol)
   Genes: IB49_09480

77. fructokinase (R00760)
   ATP + D-Fructose <-> ADP + D-Fructose 6-phosphate  (cytosol)
   Genes: IB49_08420

78. D-mannitol-1-phosphate:NAD+ 5-oxidoreductase (R00758)
   NAD+ + 1-O-phosphonato-D-mannitol <-> NADH + H+ + D-Fructose 6-phosphate  (cytosol)
   Genes: IB49_01720

79. mannose-6-phosphate isomerase (R00772), EC 5.3.1.8
   D-Mannose 6-phosphate <-> D-Fructose 6-phosphate  (cytosol)
   Genes: IB49_09935

80. Pyrophosphate phosphohydrolase (R00004)
   H2O + Diphosphate -> 2 Orthophosphate + H+  (cytosol)
   Genes: IB49_03015 or IB49_07560

81. Triphosphate phosphohydrolase (R00138)
   H2O + Triphosphate -> Orthophosphate + Diphosphate  (cytosol)
   Genes: IB49_03015 or IB49_07560

82. CO2toH2Carbonate
   H2O + CO2 <-> H2CO3  (cytosol)

83. H2CarbonatetoCarbonate
   H2CO3 <-> H+ + HCO3-  (cytosol)

84. ATP:L-threonyl,bicarbonate adenylyltransferase (R10463), EC 2.7.7.87
   ATP + H+ + L-Threonine + HCO3- <-> H2O + Diphosphate + L-Threonylcarbamoyladenylate  (cytosol)
   Genes: IB49_09425
   Note: Included by getKEGGModelForOrganism (using HMMs)

85. ATP:HCO3- phosphotransferase (R10948), EC 6.3.5.5
   ATP + HCO3- <-> ADP + Carboxyphosphate  (cytosol)
   Genes: IB49_16005 or IB49_16000 or IB49_14300
   Note: Included by getKEGGModelForOrganism (using HMMs)

86. R10949, EC 6.3.5.5
   Ammonia + Carboxyphosphate <-> Orthophosphate + H+ + Carbamate  (cytosol)
   Genes: IB49_16005 or IB49_16000 or IB49_14300
   Note: Included by getKEGGModelForOrganism (using HMMs)

87. Phosphotransferase_system (PTS)
   Phosphoenolpyruvate [cytosol] + Glucose_e [extracellular] -> Pyruvate [cytosol] + D-Glucose 6-phosphate [cytosol]
   Genes: IB49_15245 and IB49_15250 and IB49_09775 and IB49_15255

88. D-glucose-6-phosphate:NADP+ 1-oxidoreductase (R00835), EC 1.1.1.49, 1.1.1.363
   NADP+ + D-Glucose 6-phosphate -> NADPH + H+ + D-Glucono-1,5-lactone 6-phosphate  (cytosol)
   Genes: IB49_03475 or IB49_02200
   Note: Included by getKEGGModelForOrganism (using HMMs)

89. Phosphotransferase system Fructose (PTS_Fru)
   Phosphoenolpyruvate [cytosol] + Fructose_e [extracellular] -> Pyruvate [cytosol] + D-Fructose 1-phosphate [cytosol]
   Genes: IB49_01210 and IB49_15255

90. Phosphotransferase system Mannose (PTS_Man)
   Phosphoenolpyruvate [cytosol] + Mannose_e [extracellular] -> Pyruvate [cytosol] + D-Mannose 6-phosphate [cytosol]
   Genes: IB49_01210 and IB49_15255

91. Glycerol3P_import
   2 H2O [cytosol] + 2 ATP [cytosol] + sn-Glycerol 3-phosphate_e [extracellular] -> 2 ADP [cytosol] + 2 Orthophosphate [cytosol] + 2 H+ [cytosol] + sn-Glycerol 3-phosphate [cytosol]
   Genes: IB49_01970 and IB49_01980 and IB49_01985

92. CellMembrane
   1.93 sn-Glycerol 3-phosphate + 2.78 Hexadecanoic acid + 1.02 ocdca + 0.06 Myristic acid -> 3.86 H2O + 1.272 Cellmembrane  (cytosol)

93. Xylose_import
   2 H2O [cytosol] + 2 ATP [cytosol] + Xylose_e [extracellular] -> 2 ADP [cytosol] + 2 Orthophosphate [cytosol] + 2 H+ [cytosol] + D-Xylose [cytosol]
   Genes: IB49_01410 and IB49_01390

94. Molybdate_import
   2 H2O [cytosol] + 2 ATP [cytosol] + Molybdate_e [extracellular] -> 2 ADP [cytosol] + 2 Orthophosphate [cytosol] + 2 H+ [cytosol] + Molybdate [cytosol]
   Genes: IB49_05405 and IB49_14195

95. VitB12_import
   2 H2O [cytosol] + 2 ATP [cytosol] + VitB12_e [extracellular] -> 2 ADP [cytosol] + 2 Orthophosphate [cytosol] + 2 H+ [cytosol] + Cob(I)alamin [cytosol]

96. PyrHCl_import
   2 H2O [cytosol] + 2 ATP [cytosol] + Pyridoxine_e [extracellular] -> 2 ADP [cytosol] + 2 Orthophosphate [cytosol] + 2 H+ [cytosol] + Pyridoxine [cytosol]

97. Thiamine_import
   2 H2O [cytosol] + 2 ATP [cytosol] + Thiamine_e [extracellular] -> 2 ADP [cytosol] + 2 Orthophosphate [cytosol] + 2 H+ [cytosol] + Thiamine [cytosol]

98. Nicotinate_import
   2 H2O [cytosol] + 2 ATP [cytosol] + Nicotinicacid_e [extracellular] -> 2 ADP [cytosol] + 2 Orthophosphate [cytosol] + 2 H+ [cytosol] + Nicotinate [cytosol]

99. Aminobenzoate_import
   2 H2O [cytosol] + 2 ATP [cytosol] + p-aminobenzoate_e [extracellular] -> 2 ADP [cytosol] + 2 Orthophosphate [cytosol] + 2 H+ [cytosol] + 4-Aminobenzoate [cytosol]

100. Biotin_import
   2 H2O [cytosol] + 2 ATP [cytosol] + Biotin_e [extracellular] -> 2 ADP [cytosol] + 2 Orthophosphate [cytosol] + 2 H+ [cytosol] + Biotin [cytosol]
   Genes: IB49_06815 or IB49_07190

101. Cofactor_Pool
   NAD+ + 0.054 NADP+ + 0.013 CoA + 0.013 FAD + 0.04 Pyridoxal phosphate + 0.025 S-Adenosyl-L-methionine + 0.16 Heme + 0.022 FMN + 0.4 Biotin + 0.22 Folate -> CofactorPool  (cytosol)

102. Folate_import
   2 H2O [cytosol] + 2 ATP [cytosol] + Folate_e [extracellular] -> 2 ADP [cytosol] + 2 Orthophosphate [cytosol] + 2 H+ [cytosol] + Folate [cytosol]

103. Iron_import
   2 H2O [cytosol] + 2 ATP [cytosol] + Fe_e [extracellular] -> 2 ADP [cytosol] + 2 Orthophosphate [cytosol] + 2 H+ [cytosol] + Fe2+ [cytosol]

104. Phosphate_import
   2 H2O [cytosol] + 2 ATP [cytosol] + Orthophosphate_e [extracellular] -> 2 ADP [cytosol] + 3 Orthophosphate [cytosol] + 2 H+ [cytosol]
   Genes: IB49_04110 and IB49_04100 and IB49_04075

105. Glucose_importABC
   2 H2O [cytosol] + 2 ATP [cytosol] + Glucose_e [extracellular] -> 2 ADP [cytosol] + 2 Orthophosphate [cytosol] + D-Glucose [cytosol] + 2 H+ [cytosol]
   Genes: IB49_08495 and IB49_08490 and IB49_08485 and IB49_13425

106. Galactose_import
   2 H2O [cytosol] + 2 ATP [cytosol] + Galactose_e [extracellular] -> 2 ADP [cytosol] + 2 Orthophosphate [cytosol] + 2 H+ [cytosol] + D-Galactose [cytosol]

107. Teichuronic_acid
   2 UDP-glucuronate + 2 UDP-N-acetyl-D-galactosamine -> 3 UDP + 3 H+ + UMP + 0.8366 Teichuronic_acid  (cytosol)
   Genes: or IB49_11305

108. CellWall
   0.45 Peptidoglycan + 0.55 Teichuronic_acid -> Cellwall  (cytosol)

109. Peptidoglycan
   Undecaprenyl-diphospho-N-acetylmuramoyl-(N-acetylglucosamine)-L-alanyl-D-glutamyl-meso-2,6-diaminopimeloyl-D-alanyl-D-alanine -> di-trans,poly-cis-Undecaprenyl diphosphate + Peptidoglycan  (cytosol)

110. RNA
   0.726 ATP + 0.756 GTP + 0.855 CTP + 0.781 UTP -> 3.1 Diphosphate + RNA  (cytosol)
   Genes: IB49_06300

111. DNA
   0.763 dATP + 0.793 dGTP + 0.903 dCTP + 0.824 dTTP -> 3.3 Diphosphate + DNA  (cytosol)
   Genes: IB49_17680 and IB49_05605 and IB49_16520 and IB49_10325 and IB49_10135 and IB49_04370 and IB49_04210 and IB49_08350 and IB49_10040 and IB49_17005 and IB49_16255 and IB49_05360 and IB49_05535 and IB49_11790 and IB49_17005 and IB49_17495

112. Glycogen
   ADP-glucose -> ADP + 0.162 Glycogen  (cytosol)

113. PTS_Suc
   Phosphoenolpyruvate [cytosol] + Sucrose [extracellular] -> Pyruvate [cytosol] + Sucrose 6-phosphate [cytosol]
   Genes: IB49_01790 or IB49_09765

114. Cellobiose_importABC
   2 ADP [cytosol] + 2 Orthophosphate [cytosol] + 2 H+ [cytosol] + Cellobiose [cytosol] <-> 2 H2O [cytosol] + 2 ATP [cytosol] + CELB [extracellular]
   Genes: IB49_13790 and IB49_13800 and IB49_13425

115. Glycerol_import
   Glycerol [extracellular] -> Glycerol [cytosol]
   Genes: IB49_17040

116. glycerol kinase (R00847)
   ATP + Glycerol -> ADP + sn-Glycerol 3-phosphate  (cytosol)
   Genes: IB49_17045

117. Maltose abc transport (Maltose_ABC)
   2 H2O [cytosol] + 2 ATP [cytosol] + Maltose [extracellular] -> 2 ADP [cytosol] + 2 Orthophosphate [cytosol] + 2 H+ [cytosol] + Maltose [cytosol]
   Genes: IB49_13790 and IB49_13795 and IB49_13800 and IB49_13425

118. maltose glucohydrolase (R00028)
   H2O + Maltose -> 2 D-Glucose  (cytosol)
   Genes: IB49_13340

119. Mannitol import PTS (Mannitol_PTS)
   Phosphoenolpyruvate [cytosol] + Mannitol [extracellular] -> Pyruvate [cytosol] + 1-O-phosphonato-D-mannitol [cytosol]
   Genes: IB49_01725 and IB49_01740

120. S-adenosylmethionine decarboxylase (R00178), EC 4.1.1.50
   S-Adenosyl-L-methionine + H+ -> CO2 + S-Adenosylmethioninamine  (cytosol)
   Genes: IB49_05515

121. formate dehydrogenase (R09481), EC 1.17.1.9
   NAD+ + Formate -> NADH + CO2 + H+  (cytosol)
   Genes: IB49_12915

122. 2,5-diaminopyrimidine nucleoside triphosphate mutase (R05048), EC 3.5.4.16
   2,5-Diaminopyrimidine nucleoside triphosphate <-> 2,5-Diamino-6-(5-triphosphoryl-3,4-trihydroxy-2-oxopentyl)-amino-4-oxopyrimidine  (cytosol)
   Genes: IB49_02845

123. 2-amino-4-hydroxy-6-(erythro-1,2,3-trihydroxypropyl) dihydropteridine triphosphate hydrolase (R04639), EC 3.5.4.16
   2,5-Diamino-6-(5-triphosphoryl-3,4-trihydroxy-2-oxopentyl)-amino-4-oxopyrimidine -> H2O + 7,8-Dihydroneopterin 3-triphosphate  (cytosol)
   Genes: IB49_02845

124. alkaline phosphatase (R04620), EC 3.1.3.1
   3 H2O + 7,8-Dihydroneopterin 3-triphosphate -> 3 Orthophosphate + 7,8-Dihydroneopterin  (cytosol)
   Genes: IB49_05390

Genes: IB49_05185, IB49_05180, IB49_09315, IB49_08540, IB49_05620, IB49_08605, IB49_15580, IB49_15575, IB49_03685, IB49_15570, IB49_03475, IB49_02200, IB49_07525, IB49_02040, IB49_03695, IB49_09780, IB49_07485, IB49_04570, IB49_14655, IB49_05715, IB49_09080, IB49_05175, IB49_10545, IB49_07930, IB49_15195, IB49_11010, IB49_12310, IB49_09665, IB49_09520, IB49_06120, IB49_13935, IB49_11840, IB49_12595, IB49_17970, IB49_09530, IB49_12160, IB49_05315, IB49_14345, IB49_02825, IB49_15470, IB49_05170, IB49_08680, IB49_15390, IB49_15395, IB49_13225, IB49_13760, IB49_11375, IB49_06110, IB49_12835, IB49_05160, IB49_05155, IB49_09150, IB49_09425, IB49_18375, IB49_15410, IB49_08905, IB49_09890, IB49_16005, IB49_16000, IB49_14300, IB49_08685, IB49_03070, IB49_01370, IB49_07360, IB49_08005, IB49_12975, IB49_13605, IB49_04340, IB49_17990, IB49_15035, IB49_09480, IB49_03015, IB49_07560, IB49_05115, IB49_15245, IB49_15250, IB49_09775, IB49_15255, IB49_01210, IB49_01970, IB49_01980, IB49_01985, IB49_01410, IB49_01390, IB49_05405, IB49_14195, IB49_06815, IB49_07190, IB49_04110, IB49_04100, IB49_04075, IB49_08495, IB49_08490, IB49_08485, IB49_13425, IB49_09280, IB49_09330, IB49_09325, IB49_09310, IB49_09305, IB49_09300, IB49_09295, IB49_09290, IB49_09285, IB49_05305, IB49_05310, IB49_04735, IB49_06865, IB49_05230, IB49_05235, IB49_05240, IB49_04195, IB49_07675, IB49_09840, IB49_09845, IB49_09850, IB49_09855, IB49_15690, IB49_15695, IB49_15700, IB49_15705, IB49_18085, IB49_18090, IB49_13285, IB49_13290, IB49_09335, IB49_09340, IB49_09345, IB49_09350, IB49_09355, IB49_09360, IB49_09365, IB49_09370, IB49_09375, IB49_16340, IB49_00730, IB49_11305, IB49_06300, IB49_17680, IB49_05605, IB49_16520, IB49_10325, IB49_10135, IB49_04370, IB49_04210, IB49_08350, IB49_10040, IB49_17005, IB49_16255, IB49_05360, IB49_05535, IB49_11790, IB49_17495, IB49_01790, IB49_09765, IB49_13790, IB49_13800, IB49_17040, IB49_13795, IB49_13340, IB49_08420, IB49_17045, IB49_01725, IB49_01740, IB49_01720, IB49_09935, IB49_05515, IB49_12915, IB49_05065, IB49_05390, IB49_02845, IB49_13625, IB49_18025